Result_M_acetivorans_iMB745 (ankueken/SCC): Tyrosine, Tryptophan, and Phenylalanine Metabolism
Organism: Methanosarcina acetivorans C2A
23 reactions and 28 genes.
The model file names no subsystems; reactions are grouped by the subsystem or pathway that their identifiers have in BiGG, VMH, KEGG or MetaCyc, so a group may be only a fragment of its pathway.

- Diphosphate + N-(5-Phospho-D-ribosyl)anthranilate <-> Anthranilate + 5-Phospho-alpha-D-ribose 1-diphosphate in the cytosol. Anthranilate phosphoribosyltransferase (EC 2.4.2.18), encoded by trpD [MA2989].
- 6-deoxy-5-ketofructose 1-phosphate + H+ + NADH <-> 6-deoxy-5-ketomannitol 1-phosphate + NAD+ in the cytosol. DKFPR, no gene assigned.
- 3,7-dideoxy-D-threo-hepto-2-amino-6-ulosonate + H2O + NAD+ -> 3,7-dideoxy-D-threo-hepto-2,6-diulosonate + H+ + NADH + Ammonium in the cytosol. DOHDUS, encoded by MA_RS23965 [MA4592].
- 3,7-dideoxy-D-threo-hepto-2,6-diulosonate -> 3-Dehydroquinate in the cytosol. DHQS2, encoded by MA_RS23965 [MA4592].
- H+ + Indolepyruvate <-> CO2 + Indole 3 acetaldehyde in the cytosol. Indole 3 pyruvate decarboxylase (EC 4.1.1.43, 4.1.1.74), encoded by MA_RS03115 [MA0594].
- CoA + 2 Ferredoxin (oxidized) 2[4Fe-4S] + Indolepyruvate <-> CO2 + 2 Ferredoxin (reduced) 2[4Fe-4S] + H+ + S-2-(indol-3-yl)acetyl-CoA in the cytosol. IOR, encoded by (iorA [MA1022] or iorA [MA1727] or MA_RS10325 [MA1982]) and (MA_RS05350 [MA1023] or MA_RS08965 [MA1726]).
- CoA + 2 Ferredoxin (oxidized) 2[4Fe-4S] + Phenylpyruvate <-> CO2 + 2 Ferredoxin (reduced) 2[4Fe-4S] + H+ + Phenylacetyl-CoA in the cytosol. IOR2, encoded by ((iorA [MA1022] or iorA [MA1727] or MA_RS10325 [MA1982]) and (MA_RS05350 [MA1023] or MA_RS08965 [MA1726])) or (MA_RS15250 [MA2909] and vorB [MA2910] and MA_RS15260 [MA2911]).
- 3-(4-Hydroxyphenyl)pyruvate + CoA + 2 Ferredoxin (oxidized) 2[4Fe-4S] <-> CO2 + 2 Ferredoxin (reduced) 2[4Fe-4S] + H+ + 4 Hydroxyphenylacetyl CoA C29H42N7O18P3S in the cytosol. IOR3, encoded by (iorA [MA1022] or iorA [MA1727] or MA_RS10325 [MA1982]) and (MA_RS05350 [MA1023] or MA_RS08965 [MA1726]).
- 2-Oxoglutarate + phe-L <-> glu-L + Phenylpyruvate in the cytosol. Phenylalanine transaminase (EC 2.6.1.1, 2.6.1.5, 2.6.1.57), encoded by MA_RS03340 [MA0636] or MA_RS07185 [MA1385] or MA_RS09470 [MA1819].
- 2-Oxoglutarate + tyr-L <-> 3-(4-Hydroxyphenyl)pyruvate + glu-L in the cytosol. Tyrosine transaminase (EC 2.6.1.1, 2.6.1.5, 2.6.1.57), encoded by MA_RS03340 [MA0636] or MA_RS07185 [MA1385] or MA_RS09470 [MA1819].
- N-(5-Phospho-D-ribosyl)anthranilate <-> 1-(2-Carboxyphenylamino)-1-deoxy-D-ribulose 5-phosphate in the cytosol. Phosphoribosylanthranilate isomerase (irreversible) (EC 5.3.1.24), encoded by MA_RS15670 [MA2988].
- 1-(2-Carboxyphenylamino)-1-deoxy-D-ribulose 5-phosphate + H+ <-> C'-(3-Indolyl)-glycerol 3-phosphate + CO2 + H2O in the cytosol. Indole-3-glycerol-phosphate synthase (EC 4.1.1.48), encoded by MA_RS15690 [MA2992].
- C'-(3-Indolyl)-glycerol 3-phosphate + ser-L -> Glyceraldehyde 3-phosphate + H2O + trp-L in the cytosol. Tryptophan synthase (indoleglycerol phosphate) (EC 4.2.1.20), encoded by trpA [MA2990] and (trpB [MA2991] or MA_RS16705 [MA3198]).
- C'-(3-Indolyl)-glycerol 3-phosphate <-> Glyceraldehyde 3-phosphate + Indole in the cytosol. Tryptophan synthase (indoleglycerol phosphate) (EC 4.1.2.8, 4.2.1.20), encoded by trpA [MA2990].
- Indole + ser-L -> H2O + trp-L in the cytosol. Tryptophan synthase (indole) (EC 4.2.1.122, 4.2.1.20), encoded by trpB [MA2991] or MA_RS16705 [MA3198].
- NADP+ + Shikimate <-> 3-Dehydroshikimate + H+ + NADPH in the cytosol. Shikimate dehydrogenase (EC 1.1.1.25, 1.1.1.282), encoded by MA_RS23975 [MA4594].
- ATP + Shikimate <-> ADP + H+ + Shikimate 5-phosphate in the cytosol. Shikimate kinase (EC 2.7.1.71), encoded by MA_RS07150 [MA1378] or MA_RS16895 [MA3237].
- Phosphoenolpyruvate + Shikimate 5-phosphate <-> 5-O-(1-Carboxyvinyl)-3-phosphoshikimate + Phosphate in the cytosol. 3-phosphoshikimate 1-carboxyvinyltransferase (EC 2.5.1.19), encoded by aroA [MA4544].
- 5-O-(1-Carboxyvinyl)-3-phosphoshikimate -> Chorismate + Phosphate in the cytosol. Chorismate synthase (EC 4.2.3.5), encoded by aroC [MA0550].
- Chorismate + gln-L -> Anthranilate + glu-L + H+ + Pyruvate in the cytosol. Anthranilate synthase (EC 4.1.3.27), encoded by MA_RS15660 [MA2986] and trpE [MA2987].
- Chorismate -> Prephenate in the cytosol. Chorismate mutase (EC 5.4.99.5), encoded by MA_RS07145 [MA1377].
- NAD+ + Prephenate -> 3-(4-Hydroxyphenyl)pyruvate + CO2 + NADH in the cytosol. Prephenate dehydrogenase (EC 1.3.1.12), encoded by MA_RS23980 [MA4595].
- H+ + Prephenate -> CO2 + H2O + Phenylpyruvate in the cytosol. Prephenate dehydratase (EC 4.2.1.51, 4.2.1.91), encoded by pheA [MA3150].

Genes: trpD, MA_RS15660, trpE, MA_RS07145, aroC, MA_RS23965, MA_RS15690, MA_RS03115, iorA, MA_RS10325, MA_RS05350, MA_RS08965, MA_RS15250, vorB, MA_RS15260, MA_RS03340, MA_RS07185, MA_RS09470, MA_RS23980, pheA, MA_RS15670, aroA, MA_RS23975, MA_RS07150, MA_RS16895, trpA, trpB, MA_RS16705